P3_A10 (Mvgnu/glyclact): Nucleotide Metabolism
Organism: an organism or community that the file does not name
36 reactions and 12 genes.
The model file names no subsystems; reactions are grouped by the subsystem or pathway that their identifiers have in BiGG, VMH, KEGG or MetaCyc, so a group may be only a fragment of its pathway.

- AMP + Inorganic triphosphate <=> ADP + Diphosphate in the cytosol. Adenylate kinase (Inorganic triphosphate) (EC 2.7.4.3), encoded by HBJIPAMK_01627. MetaNetX MNXR95451.
- AMP + Inorganic triphosphate <=> ADP + Diphosphate in the cytosol. Adenylate kinase (Inorganic triphosphate), encoded by HBJIPAMK_01627.
- L-Aspartate + Carbamoyl phosphate => N-Carbamoyl-L-aspartate + H+ + Phosphate in the cytosol. Aspartate carbamoyltransferase, encoded by HBJIPAMK_01747.
- ATP + Pyridoxamine => ADP + Pyridoxamine 5'-phosphate + H+ in the cytosol. ATP pyridoxal 5'-phosphotransferase, encoded by HBJIPAMK_03121.
- Cytidine + DTTP <=> CMP + DTDP + H+ in the cytosol. DTTP cytidine 5'-phosphotransferase, encoded by HBJIPAMK_06207.
- DTTP + NAD+ <=> DTDP + NADP+ + H+ in the cytosol. NAD kinase dTTP, encoded by HBJIPAMK_03024.
- CMP + H2O + H+ => Ammonium + UMP in the cytosol. CMP deaminase (EC 3.5.4.12), encoded by HBJIPAMK_02609. MetaNetX MNXR96803.
- ATP + Ammonium + UTP => ADP + CTP + 2 H+ + Phosphate in the cytosol. CTP synthase  NH3 (EC 6.3.4.2), encoded by HBJIPAMK_03592. Rhea 16597, 16598; KEGG R00571; MetaNetX MNXR96944.
- ATP + Cytidine => ADP + CMP + H+ in the cytosol. Cytidine kinase (ATP), encoded by HBJIPAMK_06207.
- Cytidine + GTP => CMP + GDP + H+ in the cytosol. Cytidine kinase (GTP), encoded by HBJIPAMK_06207.
- Cytidine + DGTP <=> CMP + DGDP + H+ in the cytosol. Cytidylate kinase (dCMP,dGTP), encoded by HBJIPAMK_06207.
- Cytidine + DATP => CMP + DADP + H+ in the cytosol. DATP cytidine 5'-phosphotransferase, encoded by HBJIPAMK_06207.
- ATP + Deoxyadenosine => ADP + DAMP + H+ in the cytosol. Deoxyadenosine kinase, encoded by HBJIPAMK_03217.
- DATP + Uridine => DADP + UMP + H+ in the cytosol. DATP uridine 5'-phosphotransferase, encoded by HBJIPAMK_06207.
- Cytidine + DCTP => CMP + DCDP + H+ in the cytosol. DCTP cytidine 5'-phosphotransferase, encoded by HBJIPAMK_06207.
- ATP + Deoxyguanosine => ADP + DGMP + H+ in the cytosol. ATP deoxyguanosine 5'-phosphotransferase, encoded by HBJIPAMK_03217.
- DGTP + Uridine => DGDP + UMP + H+ in the cytosol. DGTP uridine 5'-phosphotransferase, encoded by HBJIPAMK_06207.
- DTTP + Uridine => DTDP + UMP + H+ in the cytosol. DTTP uridine 5'-phosphotransferase, encoded by HBJIPAMK_06207.
- Cytidine + DUTP => CMP + DUDP + H+ in the cytosol. DUTP cytidine 5'-phosphotransferase, encoded by HBJIPAMK_06207.
- DUTP + Uridine => DUDP + UMP + H+ in the cytosol. DUTP uridine 5'-phosphotransferase, encoded by HBJIPAMK_06207.
- 5-Methylcytosine + H2O + H+ => Ammonium + Thymine in the cytosol. 5-Methylcytosine aminohydrolase (EC 3.5.4.1), encoded by HBJIPAMK_03520. Rhea 30759, 30760; KEGG R01411; MetaNetX MNXR101425.
- Deoxyadenosine + Phosphate <=> 2-Deoxy-D-ribose 1-phosphate + Adenine in the cytosol. Purine-nucleoside phosphorylase (Deoxyadenosine), no gene assigned.
- Deoxyuridine + Phosphate <=> 2-Deoxy-D-ribose 1-phosphate + Uracil in the cytosol. Deoxyuridine phosphorylase, encoded by HBJIPAMK_00113.
- Deoxyguanosine + Phosphate <=> 2-Deoxy-D-ribose 1-phosphate + Guanine in the cytosol. Purine-nucleoside phosphorylase (Deoxyguanosine), no gene assigned.
- Deoxyinosine + Phosphate <=> 2-Deoxy-D-ribose 1-phosphate + Hypoxanthine in the cytosol. Purine-nucleoside phosphorylase (Deoxyinosine), no gene assigned.
- Cytidine + Phosphate <=> Cytosine + Alpha-D-Ribose 1-phosphate in the cytosol. Pyrimidine-nucleoside phosphorylase (cytosine), encoded by HBJIPAMK_00113.
- Phosphate + Uridine => Alpha-D-Ribose 1-phosphate + Uracil in the cytosol. Pyrimidine-nucleoside phosphorylase (uracil), encoded by HBJIPAMK_00113.
- ATP + Thymidine => ADP + DTMP + H+ in the cytosol. Thymidine kinase (ATP:thymidine), encoded by HBJIPAMK_02111.
- Cytidine + UTP => CMP + UDP + H+ in the cytosol. UTP cytidine 5'-phosphotransferase, encoded by HBJIPAMK_06207.
- DCTP + Uridine => DCDP + UMP + H+ in the cytosol. DCTP uridine 5'-phosphotransferase, encoded by HBJIPAMK_06207.
- Uridine + UTP => UDP + UMP + H+ in the cytosol. UTP uridine 5'-phosphotransferase, encoded by HBJIPAMK_06207.
- ATP + Uridine => ADP + UMP + H+ in the cytosol. Uridine kinase (ATP:Uridine), encoded by HBJIPAMK_06207.
- GTP + Uridine => GDP + UMP + H+ in the cytosol. Uridine kinase (GTP:Uridine), encoded by HBJIPAMK_06207.
- ITP + Uridine => IDP + UMP + H+ in the cytosol. Uridine kinase (ITP:Uridine), encoded by HBJIPAMK_06207.
- ATP + Deoxyuridine => ADP + DUMP + H+ in the cytosol. Deoxyuridine kinase (ATP:Deoxyuridine), encoded by HBJIPAMK_02111.
- DUMP + H2O => Deoxyuridine + Phosphate in the cytosol. 5'-nucleotidase (dUMP), encoded by HBJIPAMK_01133 or HBJIPAMK_02111.

Genes: HBJIPAMK_01627, HBJIPAMK_01747, HBJIPAMK_03121, HBJIPAMK_06207, HBJIPAMK_02609, HBJIPAMK_03592, HBJIPAMK_03217, HBJIPAMK_02111, HBJIPAMK_00113, HBJIPAMK_03520, HBJIPAMK_03024, HBJIPAMK_01133